filtered-Reactions.tbl (DriesClose/Validation-PaRMMoSaHN): succinate fermentation to butanoate
Organism: an organism or community that the file does not name
3 reactions and 2 genes.

1. 4-hydroxybutanoyl-CoA hydro-lyase, EC 4.2.1.120
   4-Hydroxybutyryl-CoA => H2O + 3-Butenoyl-CoA  (cytosol)
   Genes: OCPOBL_18990
   KEGG R05337; MetaNetX MNXR95008

2. 4-hydroxybutanoyl-CoA dehydratase, EC 4.2.1.120
   4-Hydroxybutyryl-CoA => H2O + Crotonyl-CoA  (cytosol)
   Genes: OCPOBL_18990

3. Butyryl-CoA dehydrogenase (Etf complex), EC 1.3.1.109
   2 NADH + Crotonyl-CoA + 2 Oxidizedferredoxin => 2 NAD + Butyryl-CoA + 2 Reducedferredoxin  (cytosol)
   Genes: OCPOBL_18970

Genes: OCPOBL_18990, OCPOBL_18970